One subsystem of Path2Models BMID000000141940, a genome-scale metabolic model of Clostridium botulinum A str. ATCC 3502: 3 reactions and 2 genes.
The model assigns no subsystems; reactions are grouped by the KEGG pathway of their KEGG reaction, so a group may be only a fragment of its pathway. Arrows are two-way because the pipeline did not curate directions.

- 3-methyl-2-oxobutanoate + L-glutamate <-> L-valine zwitterion + 2-oxoglutarate in the intracellular. L-Valine:2-oxoglutarate aminotransferase (EC 2.6.1.42, 2.6.1.6), encoded by CBO_RS13515 [CBO2756] or MetaCyc_GJ72_2841_MONOMER. KEGG R01214.
- 2-oxoglutarate + L-isoleucine zwitterion <-> (S)-3-methyl-2-oxovalerate + L-glutamate in the intracellular. L-Isoleucine:2-oxoglutarate aminotransferase (EC 2.6.1.42, 2.6.1.67), encoded by CBO_RS13515 [CBO2756] or MetaCyc_GJ72_2841_MONOMER. KEGG R02199.
- 4-methyl-2-oxopentanoate + L-glutamate <-> L-leucine zwitterion + 2-oxoglutarate in the intracellular. L-Leucine:2-oxoglutarate aminotransferase (EC 2.6.1.42, 2.6.1.6, 2.6.1.67), encoded by CBO_RS13515 [CBO2756] or MetaCyc_GJ72_2841_MONOMER. KEGG R01090.

Genes: CBO_RS13515, MetaCyc_GJ72_2841_MONOMER

Subsystem: Glucosinolate biosynthesis